283166.5 (emmamglass/PATHGENN): beta-Alanine metabolism
Organism: Bartonella henselae str. Houston-1
4 reactions and 5 genes.
The model file names no subsystems; reactions are grouped by the subsystem or pathway that their identifiers have in BiGG, VMH, KEGG or MetaCyc, so a group may be only a fragment of its pathway.
The model names genes by KEGG entries, such as bhn:PRJBM_00838. These are probably homologs, not this organism's own genes.

1. 3-Hydroxypropionyl-CoA hydro-lyase (rxn32064_c), EC 4.2.1.116, 4.2.1.17
   3-Hydroxypropanoyl-CoA ⇌ H2O + Acrylyl-CoA  (cytosol)
   Genes: bhn:PRJBM_00838 or dex:HWD60_13890

2. Propanoyl-Coa:(Acceptor) 2,3-Oxidoreductase (rxn32155_c), EC 1.3.99.3
   Acrylyl-CoA + FADH2 → FAD + Propionyl-CoA  (cytosol)
   Genes: bbm:BN115_3736

3. 3-aminopropanal:NAD+ oxidoreductase (rxn31895_c), EC 1.2.1.-, 1.2.1.19, 1.2.1.3
   3-Aminopropanal + H2O + NAD ⇌ beta-Alanine + NADH + 2 H+  (cytosol)
   Genes: bhe:BH03830

4. Pantoate:Beta-Alanine Ligase (Amp-Forming) (rxn35352_c), EC 6.3.2.1
   Pantoate + ATP + beta-Alanine → PPi + AMP + 2 H+ + PAN  (cytosol)
   Genes: bhe:BH05120